MetaCyc:assimilatory sulfate reduction II in an organism or community that the file does not name
Subsystem of Model Exported from COBRA Toolbox (emilpaulitz/PCM), a genome-scale metabolic model of an organism or community that the file does not name. It holds 3 reactions and 8 genes.

1. APS reductase, EC 1.8.4.9
   2 Glutathione + Adenosine 5-phosphosulfate → Adenosine 5-monophosphate + 2 H+, proton + Sulfite + Glutathione disulfide  (chloroplast)
   Genes: HYC85_019027
   KEGG R05717

2. ATP sulfurylase, EC 2.7.7.4
   Adenosine 5-triphosphate + Sulfate + H+, proton → Diphosphate, Pyrophosphate + Adenosine 5-phosphosulfate  (chloroplast)
   Genes: HYC85_008866 or HYC85_012963 or HYC85_026812 or lcl_JACBKZ010000005.1_prot_KAF5950523.1_1287 or lcl_JACBKZ010000005.1_prot_KAF5950970.1_1734 or lcl_JACBKZ010000013.1_prot_KAF5935683.1_998
   KEGG R00529

3. SO3 reductase, EC 1.8.7.1
   7 H+, proton + Sulfite + 6 Reduced ferredoxin → 3 H2O, water + 6 Oxidized ferredoxin + Hydrosulfide  (chloroplast)
   Genes: HYC85_024727
   KEGG R00859

Genes: HYC85_019027, HYC85_008866, HYC85_012963, HYC85_026812, lcl_JACBKZ010000005.1_prot_KAF5950523.1_1287, lcl_JACBKZ010000005.1_prot_KAF5950970.1_1734, lcl_JACBKZ010000013.1_prot_KAF5935683.1_998, HYC85_024727